# Cationic antimicrobial peptide (CAMP) resistance - Streptococcus ilei I-G2
KEGG pathway sig01503
Organism: Streptococcus ilei I-G2 (Prokaryotes > Bacteria > Bacilli > Streptococcus)
Genes are placed on KEGG's reference pathway by orthology. The organism may not use every step.
Class: Human Diseases > Drug resistance: antimicrobial

Cationic antimicrobial peptides (CAMPs) play an important role in host defense against microbial infection and are key components of the innate immune response. These are found among all classes of life ranging from prokaryotes to humans. In addition to the natural peptides, thousands of synthetic variants have been produced. CAMPs weaken the integrity of the bacterial inner and outer membranes and subsequently kill bacterial cells. On the other hand, bacteria have developed a number of mechanisms against CAMPs. These resistance mechanisms include decreased affinity to CAMPs by substitution of anionic cell surface constituents with cationic molecules; biosynthesis and crosslinking of cell envelope components; external trapping mechanisms that bind or neutralize the CAMPs by direct secretion of proteins, or the release of CAMPs binding molecules from the host cell surface; membrane efflux pumps; and production of peptidases.

[Interactions and regulation (reference wiring, genes placed by orthology)]
* N596_07005 [dltD] binds N596_07015 [dltB].
* N596_07010 [dltC] binds D-Alanine.

[Genes]
* N596_06745: N-acetylmuramidase [K01448; EC 3.5.1.28]
* N596_07215: serine protease [K04771; EC 3.4.21.107]
* N596_04710: peptidyl-prolyl cis-trans isomerase [K03767; EC 5.2.1.8]
* N596_07020: D-alanine--poly(phosphoribitol) ligase [K03367; EC 6.1.1.13]
* N596_07015: D-alanyl-lipoteichoic acid biosynthesis protein DltB [K03739]
* N596_07010: D-alanine--poly(phosphoribitol) ligase [K14188; EC 6.1.1.13]
* N596_07005: D-alanyl-lipoteichoic acid biosynthesis protein DltD [K03740]
